AGORA2 Shigella flexneri CDC 796 83: Galactose metabolism
Organism: Shigella flexneri CDC 796 83
5 reactions and 6 genes.

reaction | equation | compartment | EC | gene rule | PMID
GALK: Galactokinase | ATP + D-Galactose -> ADP + D-galactopyranose 1-phosphate + proton | cytosol | 2.7.1.6 | SGF_RS04925 | -
GALT: Galactose-1-Phosphate Uridylyltransferase | D-galactopyranose 1-phosphate + proton + UTP <-> Diphosphate + UDP-D-galactose(2-) | cytosol | 2.7.7.10, 2.7.7.64 | SGF_RS04920 | -
UDPG4E: UDPglucose 4-Epimerase | UDPglucose <-> UDP-D-galactose(2-) | cytosol | 5.1.3.2 | SGF_RS04915 or SGF_RS12325 | -
GALU: UTP-Glucose-1-Phosphate Uridylyltransferase | D-Glucose 1-phosphate + proton + UTP <-> Diphosphate + UDPglucose | cytosol | 2.7.7.9 | SGF_RS12330 | -
GLTPD: Galactitol-1-phosphate dehydrogenase | Galactitol 1-phosphate + Nicotinamide adenine dinucleotide <-> proton + Nicotinamide adenine dinucleotide - reduced + D-Tagatose 6-phosphate | cytosol | 1.1.1.251 | SGF_RS03805 | -